Thiamine metabolism in Clostridioides difficile 630
Subsystem of Clostridium difficile 630 (csbl/Jenior_CdifficileGENRE_2021), a genome-scale metabolic model of Clostridioides difficile 630. It holds 7 reactions and 6 genes.
The model file names no subsystems; reactions are grouped by the subsystem or pathway that their identifiers have in BiGG, VMH, KEGG or MetaCyc, so a group may be only a fragment of its pathway.

reaction | equation | compartment | EC | gene rule | PMID
rxn00440_c: ATP:thiamine diphosphotransferase | ATP + Thiamin -> AMP + TPP + H+ | cytosol | 2.7.6.2 | 272563_._8_._peg_._2698 | -
rxn01537_c: Thiamin hydrolase | H2O + Thiamin -> H+ + Toxopyrimidine + 4-Methyl-5--2-hydroxyethyl-thiazole | cytosol | 3.5.99.2 | 272563_._8_._peg_._1062 | -
rxn02484_c: ATP:4-amino-5-hydroxymethyl-2-methylpyrimidine 5-phosphotransferase | ATP + Toxopyrimidine -> ADP + H+ + 4-Amino-5-phosphomethyl-2-methylpyrimidine | cytosol | 2.7.1.49 | 272563_._8_._peg_._1676 | -
rxn03108_c: ATP:4-amino-2-methyl-5-phosphomethylpyrimidine phosphotransferase | ATP + H+ + 4-Amino-5-phosphomethyl-2-methylpyrimidine -> ADP + 4-Amino-2-methyl-5-diphosphomethylpyrimidine | cytosol | 2.7.4.7 | 272563_._8_._peg_._1676 | -
rxn02305_c: 2-methyl-4-amino-5-hydroxymethylpyrimidine-diphosphate:4-methyl-5-(2-phosphoethyl)-thiazole 2-methyl-4-aminopyridine-5-methenyltransferase | 4-Methyl-5--2-phosphoethyl-thiazole + 4-Amino-2-methyl-5-diphosphomethylpyrimidine <-> PPi + Thiamine phosphate | cytosol | 2.5.1.3 | 272563_._8_._peg_._1678 | -
rxn03075_c: ATP:4-methyl-5-(2-hydroxyethyl)-thiazole 2-phosphotransferase | ATP + 4-Methyl-5--2-hydroxyethyl-thiazole -> ADP + H+ + 4-Methyl-5--2-phosphoethyl-thiazole | cytosol | 2.7.1.50 | 272563_._8_._peg_._1677 | -
rxn03909_c: 1-Deoxy-D-xylulose-5-phosphate pyruvate-lyase (carboxylating) | Pyruvate + H+ + Glyceraldehyde3-phosphate -> CO2 + 1-deoxy-D-xylulose5-phosphate | cytosol | 2.2.1.7 | 272563_._8_._peg_._1266 | -

Genes: 272563_._8_._peg_._1678, 272563_._8_._peg_._1676, 272563_._8_._peg_._2698, 272563_._8_._peg_._1062, 272563_._8_._peg_._1266, 272563_._8_._peg_._1677